AGORA 1.03 Blautia hydrogenotrophica DSM 10507: Glycolysis/gluconeogenesis
Organism: Blautia hydrogenotrophica DSM 10507
36 reactions and 48 genes.

1. 6-phospho-beta-glucosidase (6PHBG), EC 3.2.1.86
   H2O + Salicin 6-phosphate -> 2-(Hydroxymethyl)phenol + D-Glucose 6-phosphate  (cytosol)
   Genes: 476272.5.peg.3294

2. alpha-D-Glucose 6-phosphate ketol-isomerase (G6PI), EC 5.1.3.15, 5.3.1.9
   D-Glucose 6-phosphate <-> beta-D-glucose 6-phosphate  (cytosol)
   Genes: 476272.5.peg.1423

3. beta-D-Glucose 6-phosphate ketol-isomerase (G6PI3), EC 5.3.1.9
   beta-D-glucose 6-phosphate <-> D-Fructose 6-phosphate  (cytosol)
   Genes: 476272.5.peg.1423

4. Phosphofructokinase (PFK), EC 2.7.1.11
   ATP + D-Fructose 6-phosphate -> ADP + D-Fructose 1,6-bisphosphate + H+  (cytosol)
   Genes: 476272.5.peg.2984 or 476272.5.peg.799 or 476272.5.peg.967

5. Fructose-Bisphosphate Aldolase (FBA), EC 4.1.2.13
   D-Fructose 1,6-bisphosphate <-> Dihydroxyacetone phosphate + Glyceraldehyde 3-phosphate  (cytosol)
   Genes: 476272.5.peg.1710 or 476272.5.peg.235 or 476272.5.peg.2647 or 476272.5.peg.2649 or 476272.5.peg.2907 or 476272.5.peg.798

6. Triose-Phosphate Isomerase (TPI), EC 5.3.1.1
   Dihydroxyacetone phosphate <-> Glyceraldehyde 3-phosphate  (cytosol)
   Genes: 476272.5.peg.1584 or 476272.5.peg.2651

7. Glyceraldehyde-3-Phosphate Dehydrogenase (GAPD), EC 1.2.1.12, 1.2.1.59
   Glyceraldehyde 3-phosphate + NAD+ + phosphate <-> 3-Phospho-D-glyceroyl phosphate + H+ + NADH  (cytosol)

8. Acylphosphatase (ACYP), EC 3.6.1.7
   3-Phospho-D-glyceroyl phosphate + H2O -> 3-Phospho-D-glycerate + H+ + phosphate  (cytosol)
   Genes: 476272.5.peg.2068

9. Phosphoglycerate Kinase (PGK), EC 2.7.2.3
   3-Phospho-D-glycerate + ATP <-> 3-Phospho-D-glyceroyl phosphate + ADP  (cytosol)
   Genes: 476272.5.peg.1583

10. Phosphoglycerate Mutase (PGM), EC 5.4.2.1, 5.4.2.11, 5.4.2.12
   D-Glycerate 2-phosphate <-> 3-Phospho-D-glycerate  (cytosol)
   Genes: 476272.5.peg.1590

11. Fructose-Bisphosphatase (FBP), EC 3.1.3.11
   D-Fructose 1,6-bisphosphate + H2O -> D-Fructose 6-phosphate + phosphate  (cytosol)
   Genes: 476272.5.peg.669

12. Pyrophosphate--fructose 6-phosphate 1-phosphotransferase, beta subunit (EC 2.7.1.90) (PFK(ppi))
   D-Fructose 6-phosphate + Diphosphate -> D-Fructose 1,6-bisphosphate + H+ + phosphate  (cytosol)
   Genes: 476272.5.peg.1973 or 476272.5.peg.2650 or 476272.5.peg.567

13. Glucose-6-Phosphate Isomerase (PGI), EC 5.3.1.9
   D-Glucose 6-phosphate <-> D-Fructose 6-phosphate  (cytosol)
   Genes: 476272.5.peg.1423

14. phosphoglucomutase (PGMT2)
   beta D-Glucose 1-phosphate <-> beta-D-glucose 6-phosphate  (cytosol)
   Genes: 476272.5.peg.2925

15. Phosphoglucomutase (PGMT), EC 5.4.2.2, 5.4.2.5, 5.4.2.8
   D-Glucose 1-phosphate <-> D-Glucose 6-phosphate  (cytosol)

16. Salicin 6 phosphate glucohydrolase (6PHBG2)
   H2O + Salicin 6-phosphate -> 2-(Hydroxymethyl)phenol + beta-D-glucose 6-phosphate  (cytosol)
   Genes: 476272.5.peg.3294

17. Arbutin 6-phosphate glucohydrolase (AB6PGH), EC 3.2.1.86
   Arbutin 6-phosphate + H2O -> D-Glucose 6-phosphate + Hydroquinone  (cytosol)
   Genes: 476272.5.peg.3294

18. Arbutin 6-phosphate glucohydrolase (AB6PGH2)
   Arbutin 6-phosphate + H2O -> beta-D-glucose 6-phosphate + Hydroquinone  (cytosol)
   Genes: 476272.5.peg.3294

19. alcohol dehydrogenase (ethanol) (ALCD2x), EC 1.1.1.1, 1.1.1.71
   ethanol + NAD+ <-> acetaldehyde + H+ + NADH  (cytosol)
   Genes: 476272.5.peg.1321 or 476272.5.peg.1447 or 476272.5.peg.17 or 476272.5.peg.1716 or 476272.5.peg.1880 or 476272.5.peg.1952 or 476272.5.peg.2099 or 476272.5.peg.3090

20. Aldehyde Dehydrogenase (Acetaldehyde, NAD) (ALDD2x), EC 1.2.1.3, 1.2.1.5
   acetaldehyde + H2O + NAD+ -> acetate + 2 H+ + NADH  (cytosol)
   Genes: 476272.5.peg.2040 or 476272.5.peg.2918

21. Acetate:CoA ligase (ADP-forming) (ACCOAL2)
   acetate + ATP + CoA <-> Acetyl-CoA + ADP + phosphate  (cytosol)
   Genes: 476272.5.peg.2078

22. pyruvate dehydrogenase (dihydrolipoamide) reversible (PDHbr), EC 2.3.1.12, 2.3.1.168
   S-Acetyldihydrolipoamide + CoA <-> Acetyl-CoA + dihydrolipoamide  (cytosol)

23. pyruvate dehydrogenase (dihydrolipoamide dehydrogenase) (PDHc)
   dihydrolipoamide + NAD+ -> H+ + lipoamide + NADH  (cytosol)
   Genes: 476272.5.peg.1965 or 476272.5.peg.406

24. pyruvate dehydrogenase (lipoamide) (PDHa), EC 1.2.4.1
   H+ + lipoamide + pyruvate -> S-Acetyldihydrolipoamide + CO2  (cytosol)

25. aldehyde dehydrogenase D glyceraldehyde NAD (ALDD8x)
   D-Glyceraldehyde + H2O + NAD+ -> D-glycerate + 2 H+ + NADH  (cytosol)
   Genes: 476272.5.peg.2040 or 476272.5.peg.2918

26. 6-phospho-beta-glucosidase (BGLA1)
   6-Phospho-beta-D-glucosyl-(1,4)-D-glucose + H2O -> D-Glucose 6-phosphate + D-glucose  (cytosol)
   Genes: 476272.5.peg.3294

27. aldose 1-epimerase (glucose), reversible (GALM1r)
   beta D-glucose <-> D-glucose  (cytosol)
   Genes: 476272.5.peg.2869

28. Hexokinase (D-Glucose:ATP) (HEX1), EC 2.7.1.1, 2.7.1.2
   ATP + D-glucose -> ADP + D-Glucose 6-phosphate + H+  (cytosol)
   Genes: 476272.5.peg.1243

29. Enolase (ENO), EC 4.2.1.11
   D-Glycerate 2-phosphate <-> H2O + Phosphoenolpyruvate  (cytosol)
   Genes: 476272.5.peg.2554 or 476272.5.peg.858

30. Pyruvate Kinase (PYK), EC 2.7.1.40
   ADP + H+ + Phosphoenolpyruvate -> ATP + pyruvate  (cytosol)
   Genes: 476272.5.peg.745

31. L-Lactate Dehydrogenase (LDH_L), EC 1.1.1.27
   (S)-lactate + NAD+ <-> H+ + NADH + pyruvate  (cytosol)
   Genes: 476272.5.peg.2411

32. Pyruvate,phosphate dikinase. (PPDK), EC 2.7.9.1
   ATP + phosphate + pyruvate -> AMP + H+ + Phosphoenolpyruvate + Diphosphate  (cytosol)
   Genes: 476272.5.peg.568

33. fructose-1-phosphate kinase (FRUK), EC 2.7.1.56
   ATP + D-Fructose 1-phosphate -> ADP + D-Fructose 1,6-bisphosphate + H+  (cytosol)
   Genes: 476272.5.peg.1033 or 476272.5.peg.793 or 476272.5.peg.937

34. glucose-1-phosphate adenylyltransferase (GLGC), EC 2.7.7.27
   ATP + D-Glucose 1-phosphate + H+ -> ADP alpha-D-glucoside(2-) + Diphosphate  (cytosol)
   Genes: 476272.5.peg.282 and 476272.5.peg.283 and 476272.5.peg.3120 and 476272.5.peg.3121

35. ATPD-glucose 6-phosphotransferase (HEXb)
   ATP + beta D-glucose -> ADP + beta-D-glucose 6-phosphate + H+  (cytosol)
   Genes: 476272.5.peg.1243

36. Phosphofructokinase (PFK_2), EC 2.7.1.11, 2.7.1.144, 2.7.1.56
   ATP + D-Tagatose 6-phosphate -> ADP + H+ + D-Tagatose 1,6-biphosphate  (cytosol)
   Genes: 476272.5.peg.1033 or (476272.5.peg.1033 and 476272.5.peg.793) or (476272.5.peg.1033 and 476272.5.peg.799 and 476272.5.peg.937) or 476272.5.peg.1973 or 476272.5.peg.2650 or 476272.5.peg.2984 or 476272.5.peg.567 or 476272.5.peg.967

Genes: 476272.5.peg.3294, 476272.5.peg.2078, 476272.5.peg.2068, 476272.5.peg.1321, 476272.5.peg.1447, 476272.5.peg.17, 476272.5.peg.1716, 476272.5.peg.1880, 476272.5.peg.1952, 476272.5.peg.2099, 476272.5.peg.3090, 476272.5.peg.2040, 476272.5.peg.2918, 476272.5.peg.2554, 476272.5.peg.858, 476272.5.peg.1710, 476272.5.peg.235, 476272.5.peg.2647, 476272.5.peg.2649, 476272.5.peg.2907, 476272.5.peg.798, 476272.5.peg.669, 476272.5.peg.1033, 476272.5.peg.793, 476272.5.peg.937, 476272.5.peg.1423, 476272.5.peg.2869, 476272.5.peg.282, 476272.5.peg.283, 476272.5.peg.3120, 476272.5.peg.3121, 476272.5.peg.1243, 476272.5.peg.2411, 476272.5.peg.1965, 476272.5.peg.406, 476272.5.peg.2984, 476272.5.peg.799, 476272.5.peg.967, 476272.5.peg.1973, 476272.5.peg.2650, 476272.5.peg.567, 476272.5.peg.1583, 476272.5.peg.1590, 476272.5.peg.2925, 476272.5.peg.568, 476272.5.peg.745, 476272.5.peg.1584, 476272.5.peg.2651